Pentose phosphate pathway - Azospirillum sp. B510
KEGG pathway azl00030
Organism: Azospirillum sp. B510 (Prokaryotes > Bacteria > Alphaproteobacteria > Azospirillum)
Projected from a reference pathway through KEGG orthologs, so not all of it need apply to this organism.
Only part of this genome's gene assignments is listed here.
Class: Metabolism > Carbohydrate metabolism

[Pentose phosphate pathway, non-oxidative phase, fructose-6P => ribose-5P (module M00007, complete in this genome)]
1) D-Fructose 6-phosphate + D-Glyceraldehyde 3-phosphate <=> D-Erythrose 4-phosphate + D-Xylulose 5-phosphate (R01067, EC 2.2.1.1). Catalysed by transketolase: tktB (AZL_009720), tktB (AZL_a04640), tktB (AZL_a04650), dxs (AZL_f00450), tktB (AZL_f00460).
2) D-Erythrose 4-phosphate + D-Fructose 6-phosphate <=> Sedoheptulose 7-phosphate + D-Glyceraldehyde 3-phosphate. Sedoheptulose 7-phosphate + D-Glyceraldehyde 3-phosphate <=> D-Erythrose 4-phosphate + D-Fructose 6-phosphate (R08575, EC 2.2.1.2). Catalysed by transaldolase: talB (AZL_024980).
3) Sedoheptulose 7-phosphate + D-Glyceraldehyde 3-phosphate <=> D-Ribose 5-phosphate + D-Xylulose 5-phosphate (R01641, EC 2.2.1.1). Catalysed by transketolase: tktB, dxs.
4) D-Xylulose 5-phosphate <=> D-Ribulose 5-phosphate. D-Ribulose 5-phosphate <=> D-Xylulose 5-phosphate (R01529, EC 5.1.3.1). Catalysed by ribulose-phosphate 3-epimerase: rpe (AZL_015270).
5) D-Ribulose 5-phosphate <=> D-Ribose 5-phosphate. D-Ribose 5-phosphate <=> D-Ribulose 5-phosphate (R01056, EC 5.3.1.6). Catalysed by ribose 5-phosphate isomerase B: rpiB (AZL_010080).

[Pentose phosphate pathway (Pentose phosphate cycle) (module M00004, partly present)]
1) beta-D-Glucose 6-phosphate => D-Glucono-1,5-lactone 6-phosphate. beta-D-Glucose 6-phosphate + NADP+ <=> D-Glucono-1,5-lactone 6-phosphate + NADPH + H+ (R02736, EC 1.1.1.363, 1.1.1.49). Catalysed by glucose-6-phosphate 1-dehydrogenase: zwf (AZL_a09910). Alternatively: beta-D-Glucose 6-phosphate + NAD+ <=> D-Glucono-1,5-lactone 6-phosphate + NADH + H+ (R10907, EC 1.1.1.363). Catalysed by glucose-6-phosphate 1-dehydrogenase: zwf.
2) D-Glucono-1,5-lactone 6-phosphate => 6-Phospho-D-gluconate. Reaction R02035.
3) 6-Phospho-D-gluconate => D-Ribulose 5-phosphate. Reaction R01528 or R10221.
4) D-Ribulose 5-phosphate <=> D-Xylulose 5-phosphate. Reaction R01529 (rpe), as in step 4 of module M00007.
5) From the product of step 3: D-Ribulose 5-phosphate <=> D-Ribose 5-phosphate. Reaction R01056 (rpiB), as in step 5 of module M00007.
6) D-Ribose 5-phosphate + D-Xylulose 5-phosphate <=> Sedoheptulose 7-phosphate + D-Glyceraldehyde 3-phosphate. Reaction R01641 (tktB, dxs), as in step 3 of module M00007.
7) Sedoheptulose 7-phosphate + D-Glyceraldehyde 3-phosphate <=> D-Erythrose 4-phosphate + D-Fructose 6-phosphate. Reaction R08575 (talB), as in step 2 of module M00007.
8) D-Erythrose 4-phosphate + D-Xylulose 5-phosphate <=> D-Fructose 6-phosphate + D-Glyceraldehyde 3-phosphate. Reaction R01067 (tktB, dxs), as in step 1 of module M00007.
9) D-Fructose 6-phosphate <=> alpha-D-Glucose 6-phosphate. alpha-D-Glucose 6-phosphate <=> D-Fructose 6-phosphate (R13199, EC 5.3.1.9). Catalysed by glucose-6-phosphate isomerase: pgi (AZL_007010).
10) alpha-D-Glucose 6-phosphate <=> beta-D-Glucose 6-phosphate (R02739, EC 5.3.1.9). Catalysed by glucose-6-phosphate isomerase: pgi.

[Entner-Doudoroff pathway, glucose-6P => glyceraldehyde-3P + pyruvate (module M00008, partly present)]
1) beta-D-Glucose 6-phosphate => D-Glucono-1,5-lactone 6-phosphate. Reaction R02736 (zwf), as in step 1 of module M00004.
2) D-Glucono-1,5-lactone 6-phosphate => 6-Phospho-D-gluconate. Reaction R02035.
3) 6-Phospho-D-gluconate => 2-Dehydro-3-deoxy-6-phospho-D-gluconate. 6-Phospho-D-gluconate <=> 2-Dehydro-3-deoxy-6-phospho-D-gluconate + H2O (R02036, EC 4.2.1.12). Catalysed by phosphogluconate dehydratase: edd (AZL_a09920).
4) 2-Dehydro-3-deoxy-6-phospho-D-gluconate <=> D-Glyceraldehyde 3-phosphate + Pyruvate (R05605, EC 4.1.2.14). Catalysed by 2-dehydro-3-deoxyphosphogluconate aldolase / (4S)-4-hydroxy-2-oxoglutarate aldolase: eda (AZL_e04020).

[Further reactions]
D-Fructose 6-phosphate => D-Fructose 1,6-bisphosphate. ATP + D-Fructose 6-phosphate <=> ADP + D-Fructose 1,6-bisphosphate (R00756, EC 2.7.1.11). Catalysed by ATP-dependent phosphofructokinase / diphosphate-dependent phosphofructokinase: pfk (AZL_017430).
D-Fructose 1,6-bisphosphate <=> D-Glyceraldehyde 3-phosphate. D-Fructose 1,6-bisphosphate <=> Glycerone phosphate + D-Glyceraldehyde 3-phosphate (R01068, EC 4.1.2.13). Catalysed by fructose-bisphosphate aldolase, class I: fbaB (AZL_009650).
D-Ribose 5-phosphate <=> 5-Phospho-alpha-D-ribose 1-diphosphate. ATP + D-Ribose 5-phosphate <=> AMP + 5-Phospho-alpha-D-ribose 1-diphosphate (R01049, EC 2.7.6.1). Catalysed by ribose-phosphate pyrophosphokinase: prsA (AZL_022350), prsA (AZL_e01800).
D-Glyceraldehyde => D-Glycerate. D-Glyceraldehyde + H2O + Oxidized ferredoxin <=> D-Glycerate + H+ + Reduced ferredoxin (R08571, EC 1.2.7.5). Catalysed by aldehyde:ferredoxin oxidoreductase: aor (AZL_b04690).
2-Dehydro-3-deoxy-D-gluconate => 2-Dehydro-3-deoxy-6-phospho-D-gluconate. ATP + 2-Dehydro-3-deoxy-D-gluconate <=> ADP + 2-Dehydro-3-deoxy-6-phospho-D-gluconate (R01541, EC 2.7.1.45). Catalysed by 2-dehydro-3-deoxygluconokinase: kdgK (AZL_d01340).
D-Fructose 6-phosphate <=> D-Fructose 1,6-bisphosphate. Diphosphate + D-Fructose 6-phosphate <=> Orthophosphate + D-Fructose 1,6-bisphosphate (R00764, EC 2.7.1.90). Catalysed by ATP-dependent phosphofructokinase / diphosphate-dependent phosphofructokinase: pfk.
D-Fructose 1,6-bisphosphate => D-Fructose 6-phosphate. D-Fructose 1,6-bisphosphate + H2O <=> D-Fructose 6-phosphate + Orthophosphate (R00762, EC 3.1.3.11). Catalysed by fructose-1,6-bisphosphatase II / sedoheptulose-1,7-bisphosphatase: glpX (AZL_010940).
alpha-D-Glucose 6-phosphate <=> beta-D-Fructose 6-phosphate (R02740, EC 5.3.1.9). Catalysed by glucose-6-phosphate isomerase: pgi.
D-Gluconic acid => 6-Phospho-D-gluconate. ATP + D-Gluconic acid <=> ADP + 6-Phospho-D-gluconate (R01737, EC 2.7.1.12). Catalysed by gluconokinase: idnK (AZL_b00250), idnK (AZL_d00380).
D-Glucono-1,5-lactone => D-Gluconic acid. D-Glucono-1,5-lactone + H2O <=> D-Gluconic acid (R01519, EC 3.1.1.17). Catalysed by gluconolactonase: AZL_a09340, AZL_c03760.
D-Ribose <=> D-Ribose 5-phosphate. ATP + D-Ribose <=> ADP + D-Ribose 5-phosphate (R01051, EC 2.7.1.15). Catalysed by ribokinase: AZL_b02440, rbsK (AZL_b03490), rbsK (AZL_b05870).
2-Deoxy-D-ribose 5-phosphate <=> D-Glyceraldehyde 3-phosphate. 2-Deoxy-D-ribose 5-phosphate <=> D-Glyceraldehyde 3-phosphate + Acetaldehyde (R01066, EC 4.1.2.4). Catalysed by deoxyribose-phosphate aldolase: deoC (AZL_a04150), deoC (AZL_b05810).
Deoxyribose <=> 2-Deoxy-D-ribose 5-phosphate. 2-Deoxy-D-ribose 5-phosphate + ADP <=> Deoxyribose + ATP (R02750, EC 2.7.1.15, 2.7.1.229). Catalysed by ribokinase: AZL_b02440, rbsK.
D-Glucose => D-Glucono-1,5-lactone. D-Glucose + Ubiquinone <=> D-Glucono-1,5-lactone + Ubiquinol (R06620, EC 1.1.5.2). Catalysed by quinoprotein glucose dehydrogenase: gcd (AZL_e01560).

[Modules complete in this genome]
Glucuronate degradation, glucuronate => pyruvate + glyceraldehyde-3P (M00061)
PRPP biosynthesis, ribose-5P => PRPP (M00005)
Pentose phosphate pathway, non-oxidative phase, fructose-6P => ribose-5P (M00007)
